Transport in an organism or community that the file does not name (part 1 of 3)
Subsystem of S41_minglc_871_04-11-2021 (andreas-wagner-uzh/community-assembly-2022), a genome-scale metabolic model of an organism or community that the file does not name. It holds 775 reactions.
The model file names no subsystems; reactions are grouped by the subsystem or pathway that their identifiers have in BiGG, VMH, KEGG or MetaCyc, so a group may be only a fragment of its pathway.

- 14glucan [extracellular space] => 14glucan [periplasm]. ijo1366_T_ECOLI_1392_14GLUCANtexi, no gene assigned.
- 14glucan [periplasm] + H2O [cytosol] + ATP [cytosol] => 14glucan [cytosol] + ADP [cytosol] + Phosphate [cytosol] + H+ [cytosol]. ijo1366_T_ECOLI_1393_14GLUCANabcpp, no gene assigned.
- sulfac [extracellular space] <=> sulfac [periplasm]. ijo1366_T_ECOLI_2034_SULFACtex, no gene assigned.
- H2O [cytosol] + ATP [cytosol] + sulfac [periplasm] => ADP [cytosol] + Phosphate [cytosol] + H+ [cytosol] + Sulfoacetate [cytosol]. ijo1366_T_ECOLI_1633_SULFACabcpp, no gene assigned.
- acolipa [periplasm] => acolipa [extracellular space]. ECOLI_1464_ACOLIPAtex_nottransport, no gene assigned.
- D-Malate [extracellular space] <=> D-Malate [periplasm]. ijo1366_T_ECOLI_1935_MALDtex, no gene assigned.
- 2 H+ [periplasm] + D-Malate [periplasm] => 2 H+ [cytosol] + mal-D [cytosol]. ijo1366_T_ECOLI_1367_MALDt2_2pp, no gene assigned.
- Glycerate [extracellular space] <=> Glycerate [periplasm]. ijo1366_T_ECOLI_1818_GLYCAtex, no gene assigned.
- H+ [periplasm] + Glycerate [periplasm] <=> H+ [cytosol] + glyc-R [cytosol]. ijo1366_T_ECOLI_1819_GLYCAt2rpp, no gene assigned.
- H2O [cytosol] + ATP [cytosol] + 4-(Trimethylammonio)but-2-enoate [periplasm] => ADP [cytosol] + Phosphate [cytosol] + H+ [cytosol] + 4-(Trimethylammonio)but-2-enoate [cytosol]. ijo1366_T_ECOLI_1544_CTBTabcpp, no gene assigned.
- H+ [periplasm] + 4-(Trimethylammonio)but-2-enoate [periplasm] <=> H+ [cytosol] + 4-(Trimethylammonio)but-2-enoate [cytosol]. ijo1366_T_ECOLI_1677_CTBTt2rpp, no gene assigned.
- H2O [cytosol] + ATP [cytosol] + 1,2-dioctadec-11-enoyl-sn-glycerol 3-phosphate [cytosol] => ADP [cytosol] + Phosphate [cytosol] + H+ [cytosol] + pa181 [periplasm]. ijo1366_T_ECOLI_1603_PA181abcpp, no gene assigned.
- dAMP [extracellular space] <=> dAMP [periplasm]. ijo1366_T_ECOLI_1693_DAMPtex, no gene assigned.
- 2,5-Diaminopentanoate [extracellular space] <=> 2,5-Diaminopentanoate [periplasm]. ijo1366_T_ECOLI_1997_ORNtex, no gene assigned.
- H2O [cytosol] + ATP [cytosol] + 2,5-Diaminopentanoate [periplasm] => ADP [cytosol] + Phosphate [cytosol] + H+ [cytosol] + orn [cytosol]. ijo1366_T_ECOLI_1596_ORNabcpp, no gene assigned.
- ptrc [periplasm] + orn [cytosol] <=> Putrescine [cytosol] + 2,5-Diaminopentanoate [periplasm]. ijo1366_T_ECOLI_1996_PTRCORNt7pp, no gene assigned.
- arg-L [periplasm] + orn [cytosol] <=> L-Arginine [cytosol] + 2,5-Diaminopentanoate [periplasm]. ijo1366_T_ECOLI_1510_ARGORNt7pp, no gene assigned.
- L-Arginine [cytosol] + H+ [periplasm] => arg-L [periplasm] + H+ [cytosol]. ijo1366_T_ECOLI_1507_ARGt3pp, no gene assigned.
- arg-L [extracellular space] <=> arg-L [periplasm]. ijo1366_T_ECOLI_1508_ARGtex, no gene assigned.
- H2O [cytosol] + ATP [cytosol] + arg-L [periplasm] => ADP [cytosol] + Phosphate [cytosol] + L-Arginine [cytosol] + H+ [cytosol]. ijo1366_T_ECOLI_1509_ARGabcpp, no gene assigned.
- arg-L [periplasm] + agm [cytosol] <=> L-Arginine [cytosol] + agm [periplasm]. ijo1366_T_ECOLI_1476_ARGAGMt7pp, no gene assigned.
- agm [extracellular space] <=> agm [periplasm]. ijo1366_T_ECOLI_1477_AGMtex, no gene assigned.
- Fumarate [extracellular space] <=> Fumarate [periplasm]. ijo1366_T_ECOLI_1763_FUMtex, no gene assigned.
- 2 H+ [periplasm] + Fumarate [periplasm] => 2 H+ [cytosol] + fum [cytosol]. ijo1366_T_ECOLI_1764_FUMt2_2pp, no gene assigned.
- Succinate [cytosol] + Fumarate [periplasm] <=> succ [periplasm] + fum [cytosol]. T_ECOLI_1766_SUCFUMtpp, no gene assigned.
- Succinate [extracellular space] <=> succ [periplasm]. ijo1366_T_ECOLI_2032_SUCCtex, no gene assigned.
- succ [periplasm] + 2 H+ [periplasm] => Succinate [cytosol] + 2 H+ [cytosol]. ijo1366_T_ECOLI_1373_SUCCt2_2pp, no gene assigned.
- Succinate [cytosol] + tartr-L [periplasm] <=> succ [periplasm] + tartr-L [cytosol]. ijo1366_T_ECOLI_2031_TARTRt7pp, no gene assigned.
- succ [periplasm] + 3 H+ [periplasm] => Succinate [cytosol] + 3 H+ [cytosol]. ijo1366_T_ECOLI_1377_SUCCt2_3pp, no gene assigned.
- Succinate [cytosol] + H+ [periplasm] => succ [periplasm] + H+ [cytosol]. ijo1366_T_ECOLI_1879_SUCCt3pp, no gene assigned.
- Succinate [cytosol] + cit [periplasm] => succ [periplasm] + Citrate [cytosol]. ijo1366_T_ECOLI_1658_CITt7pp, no gene assigned.
- H+ [periplasm] + Citrate [cytosol] => H+ [cytosol] + cit [periplasm]. Citrate transport out via proton antiport (periplasm), no gene assigned.
- cit [extracellular space] <=> cit [periplasm]. ijo1366_T_ECOLI_1657_CITtex, no gene assigned.
- 3 H+ [periplasm] + Fumarate [periplasm] => 3 H+ [cytosol] + fum [cytosol]. ijo1366_T_ECOLI_1765_FUMt2_3pp, no gene assigned.
- maltpt [extracellular space] => maltpt [periplasm]. ijo1366_T_ECOLI_1940_MALTPTtexi, no gene assigned.
- H2O [cytosol] + ATP [cytosol] + maltpt [periplasm] => ADP [cytosol] + Phosphate [cytosol] + H+ [cytosol] + Maltopentaose [cytosol]. ijo1366_T_ECOLI_1584_MALTPTabcpp, no gene assigned.
- 2agpe181 [periplasm] => 2-Acyl-sn-glycero-3-phosphoethanolamine (n-C18:1) [cytosol]. ijo1366_T_ECOLI_1410_2AGPE181tipp, no gene assigned.
- 2hdecg3p [periplasm] => 2-hexadecanoyl-sn-glycerol 3-phosphate [cytosol]. ijo1366_T_ECOLI_1426_2AGPA160tipp, no gene assigned.
- Sorbitol [extracellular space] <=> Sorbitol [periplasm]. ijo1366_T_ECOLI_2022_SBTtex, no gene assigned.
- Phosphoenolpyruvate [cytosol] + Sorbitol [periplasm] => Pyruvate [cytosol] + sbt6p [cytosol]. ijo1366_T_ECOLI_2001_SBTptspp, no gene assigned.
- pyr [periplasm] + H+ [periplasm] <=> Pyruvate [cytosol] + H+ [cytosol]. ijo1366_T_ECOLI_1874_PYRt2rpp, no gene assigned.
- Propanal [cytosol] <=> Propanal [periplasm]. ijo1366_T_ECOLI_2009_PPALtpp, no gene assigned.
- ppal [extracellular space] <=> Propanal [periplasm]. ijo1366_T_ECOLI_2010_PPALtex, no gene assigned.
- progly [extracellular space] <=> progly [periplasm]. ijo1366_T_ECOLI_2014_PROGLYtex, no gene assigned.
- H2O [cytosol] + ATP [cytosol] + progly [periplasm] => ADP [cytosol] + Phosphate [cytosol] + H+ [cytosol] + L-Prolinylglycine [cytosol]. ijo1366_T_ECOLI_1628_PROGLYabcpp, no gene assigned.
- H+ [periplasm] + fe3dcit [extracellular space] => H+ [cytosol] + fe3dcit [periplasm]. ijo1366_T_ECOLI_1737_FE3DCITtonex, no gene assigned.
- H2O [cytosol] + ATP [cytosol] + fe3dcit [periplasm] => ADP [cytosol] + Phosphate [cytosol] + H+ [cytosol] + 2 Citrate [cytosol] + fe3 [cytosol]. ijo1366_T_ECOLI_1553_FE3DCITabcpp, no gene assigned.
- urea [extracellular space] <=> urea [periplasm]. ijo1366_T_ECOLI_2064_UREAtex, no gene assigned.
- urea [periplasm] <=> urea [cytosol]. ijo1366_T_ECOLI_2065_UREAtpp, no gene assigned.
- orot [extracellular space] <=> orot [periplasm]. ijo1366_T_ECOLI_1998_OROTtex, no gene assigned.
- 2 H+ [periplasm] + orot [periplasm] => 2 H+ [cytosol] + orot [cytosol]. ijo1366_T_ECOLI_1372_OROTt2_2pp, no gene assigned.
- acmum [extracellular space] => acmum [periplasm]. ijo1366_T_ECOLI_1460_ACMUMtex, no gene assigned.
- Phosphoenolpyruvate [cytosol] + acmum [periplasm] => Pyruvate [cytosol] + N-acetylmuramate 6-phosphate [cytosol]. ijo1366_T_ECOLI_1461_ACMUMptspp, no gene assigned.
- lcts [extracellular space] <=> LACT [periplasm]. ijo1366_T_ECOLI_1929_LCTStex, no gene assigned.
- H+ [periplasm] + LACT [periplasm] <=> H+ [cytosol] + LACT [cytosol]. ijo1366_T_ECOLI_1853_LCTStpp, no gene assigned.
- H+ [periplasm] + LACT [cytosol] => H+ [cytosol] + LACT [periplasm]. ijo1366_T_ECOLI_1852_LCTSt3ipp, no gene assigned.
- H2S [cytosol] => h2s [periplasm]. ijo1366_T_ECOLI_1903_H2St1pp, no gene assigned.
- h2s [extracellular space] <=> h2s [periplasm]. ijo1366_T_ECOLI_1904_H2Stex, no gene assigned.
- mmet [extracellular space] <=> mmet [periplasm]. ijo1366_T_ECOLI_1957_MMETtex, no gene assigned.
- H+ [periplasm] + mmet [periplasm] => H+ [cytosol] + mmet [cytosol]. ijo1366_T_ECOLI_1860_MMETt2pp, no gene assigned.
- manglyc [extracellular space] <=> manglyc [periplasm]. ijo1366_T_ECOLI_1947_MANGLYCtex, no gene assigned.
- Phosphoenolpyruvate [cytosol] + manglyc [periplasm] => Pyruvate [cytosol] + 2(alpha-D-Mannosyl-6-phosphate)-D-glycerate [cytosol]. ijo1366_T_ECOLI_1948_MANGLYCptspp, no gene assigned.
- fuc-L [extracellular space] <=> fuc-L [periplasm]. ijo1366_T_ECOLI_1761_FUCtex, no gene assigned.
- H+ [periplasm] + fuc-L [periplasm] <=> H+ [cytosol] + fuc-L [cytosol]. ijo1366_T_ECOLI_1762_FUCtpp, no gene assigned.
- glcn [extracellular space] <=> glcn [periplasm]. ijo1366_T_ECOLI_1800_GLCNtex, no gene assigned.
- H+ [periplasm] + glcn [periplasm] <=> H+ [cytosol] + glcn [cytosol]. ijo1366_T_ECOLI_1801_GLCNt2rpp, no gene assigned.
- sucr [extracellular space] <=> sucr [periplasm]. ijo1366_T_ECOLI_2033_SUCRtex, no gene assigned.
- Phosphoenolpyruvate [cytosol] + sucr [periplasm] => Pyruvate [cytosol] + suc6p [cytosol]. ijo1366_T_ECOLI_2002_SUCptspp, no gene assigned.
- H2O [cytosol] + ATP [cytosol] + crn [periplasm] => ADP [cytosol] + Phosphate [cytosol] + H+ [cytosol] + crn [cytosol]. ijo1366_T_ECOLI_1543_CRNabcpp, no gene assigned.
- H+ [periplasm] + crn [periplasm] <=> H+ [cytosol] + crn [cytosol]. ijo1366_T_ECOLI_1674_CRNt2rpp, no gene assigned.
- pnto-R [extracellular space] <=> pnto-R [periplasm]. ijo1366_T_ECOLI_2007_PNTOtex, no gene assigned.
- pnto-R [periplasm] + na1 [periplasm] => pnto-R [cytosol] + na1 [cytosol]. ijo1366_T_ECOLI_1969_PNTOt4pp, no gene assigned.
- H+ [periplasm] + na1 [cytosol] => H+ [cytosol] + na1 [periplasm]. ijo1366_T_ECOLI_1864_NAt3pp, no gene assigned.
- gly [periplasm] + na1 [periplasm] => Glycine [cytosol] + na1 [cytosol]. ijo1366_T_ECOLI_1813_GLYt4pp, no gene assigned.
- gly [periplasm] + H+ [periplasm] <=> Glycine [cytosol] + H+ [cytosol]. ijo1366_GLYt2pp_copy2, no gene assigned.
- 2 H+ [periplasm] + na1 [cytosol] => 2 H+ [cytosol] + na1 [periplasm]. ijo1366_T_ECOLI_1369_NAt3_2pp, no gene assigned.
- glu-L [periplasm] + na1 [periplasm] => L-Glutamate [cytosol] + na1 [cytosol]. ijo1366_T_ECOLI_1810_GLUt4pp, no gene assigned.
- glu-L [periplasm] + H+ [periplasm] <=> L-Glutamate [cytosol] + H+ [cytosol]. ijo1366_T_ECOLI_1809_GLUt2rpp, no gene assigned.
- glu-L [periplasm] + 4abut [cytosol] <=> L-Glutamate [cytosol] + 4abut [periplasm]. ijo1366_T_ECOLI_1440_GLUABUTt7pp, no gene assigned.
- H+ [periplasm] + 4abut [periplasm] => H+ [cytosol] + 4abut [cytosol]. ijo1366_T_ECOLI_1442_ABUTt2pp, no gene assigned.
- 4abut [extracellular space] <=> 4abut [periplasm]. ijo1366_T_ECOLI_1441_ABUTtex, no gene assigned.
- 3 H+ [periplasm] + 2 na1 [cytosol] => 3 H+ [cytosol] + 2 na1 [periplasm]. ijo1366_T_ECOLI_1375_NAt3_1p5pp, no gene assigned.
- ser-L [periplasm] + na1 [periplasm] => L-Serine [cytosol] + na1 [cytosol]. ijo1366_T_ECOLI_1972_SERt4pp, no gene assigned.
- ser-L [periplasm] + H+ [periplasm] <=> L-Serine [cytosol] + H+ [cytosol]. ijo1366_T_ECOLI_1877_SERt2rpp, no gene assigned.
- Ca2+ [cytosol] + na1 [periplasm] <=> ca2 [periplasm] + na1 [cytosol]. ijo1366_T_ECOLI_1647_CAt6pp, no gene assigned.
- ca2 [extracellular space] <=> ca2 [periplasm]. ijo1366_T_ECOLI_1648_CA2tex, no gene assigned.
- ac [periplasm] + na1 [periplasm] => Acetate [cytosol] + na1 [cytosol]. ijo1366_T_ECOLI_1448_ACt4pp, no gene assigned.
- ac [periplasm] + H+ [periplasm] <=> Acetate [cytosol] + H+ [cytosol]. ijo1366_T_ECOLI_1447_ACt2rpp, no gene assigned.
- glyclt [periplasm] + na1 [periplasm] => glyclt [cytosol] + na1 [cytosol]. ijo1366_T_ECOLI_1827_GLYCLTt4pp, no gene assigned.
- H+ [periplasm] + glyclt [periplasm] <=> H+ [cytosol] + glyclt [cytosol]. ijo1366_T_ECOLI_1826_GLYCLTt2rpp, no gene assigned.
- pro-L [periplasm] + na1 [periplasm] => L-Proline [cytosol] + na1 [cytosol]. ijo1366_T_ECOLI_1971_PROt4pp, no gene assigned.
- H+ [periplasm] + pro-L [periplasm] <=> H+ [cytosol] + L-Proline [cytosol]. ijo1366_T_ECOLI_1871_PROt2rpp, no gene assigned.
- ppa [periplasm] + na1 [periplasm] => ppa [cytosol] + na1 [cytosol]. ijo1366_T_ECOLI_1970_PPAt4pp, no gene assigned.
- thr-L [periplasm] + na1 [periplasm] => L-Threonine [cytosol] + na1 [cytosol]. ijo1366_T_ECOLI_1973_THRt4pp, no gene assigned.
- H+ [periplasm] + L-Threonine [cytosol] => H+ [cytosol] + thr-L [periplasm]. ijo1366_T_ECOLI_1880_THRt2pp, no gene assigned.
- H2O [cytosol] + ATP [cytosol] + thr-L [periplasm] => ADP [cytosol] + Phosphate [cytosol] + H+ [cytosol] + L-Threonine [cytosol]. ijo1366_T_ECOLI_1636_THRabcpp, no gene assigned.
- H+ [periplasm] + thr-L [periplasm] <=> H+ [cytosol] + L-Threonine [cytosol]. ijo1366_T_ECOLI_1881_THRt2rpp, no gene assigned.
- thr-L [extracellular space] <=> thr-L [periplasm]. ijo1366_T_ECOLI_2039_THRtex, no gene assigned.
- inost [periplasm] + na1 [periplasm] => inost [cytosol] + na1 [cytosol]. ijo1366_T_ECOLI_1918_INOSTt4pp, no gene assigned.
- L-Alanine [periplasm] + na1 [periplasm] => L-Alanine [cytosol] + na1 [cytosol]. ijo1366_T_ECOLI_1487_ALAt4pp, no gene assigned.
- L-Alanine [periplasm] + H+ [periplasm] <=> L-Alanine [cytosol] + H+ [cytosol]. ijo1366_ALAt2pp_copy2, no gene assigned.
- glcur1p [extracellular space] <=> glcur1p [periplasm]. ijo1366_T_ECOLI_1806_GLCUR1Ptex, no gene assigned.
- galt [extracellular space] <=> galt [periplasm]. ijo1366_T_ECOLI_1785_GALTtex, no gene assigned.
- Phosphoenolpyruvate [cytosol] + galt [periplasm] => Pyruvate [cytosol] + galt1p [cytosol]. ijo1366_T_ECOLI_1786_GALTptspp, no gene assigned.
- g3ps [extracellular space] <=> g3ps [periplasm]. ijo1366_T_ECOLI_1772_G3PStex, no gene assigned.
- H2O [cytosol] + ATP [cytosol] + g3ps [periplasm] => ADP [cytosol] + Phosphate [cytosol] + H+ [cytosol] + g3ps [cytosol]. ijo1366_T_ECOLI_1563_G3PSabcpp, no gene assigned.
- 4hba [cytosol] => 4hba [extracellular space]. T_ECOLI_254_DM_4HBA, no gene assigned.
- H2O [cytosol] + ATP [cytosol] + Phosphatidylglycerol (dihexadec-9-enoyl, n-C16:1) [cytosol] => ADP [cytosol] + Phosphate [cytosol] + H+ [cytosol] + pg161 [periplasm]. ijo1366_T_ECOLI_1615_PG161abcpp, no gene assigned.
- acgam1p [extracellular space] <=> acgam1p [periplasm]. ijo1366_T_ECOLI_1457_ACGAM1Ptex, no gene assigned.
- zn2 [extracellular space] <=> Zn2+ [periplasm]. ijo1366_T_ECOLI_2074_Zn2tex, no gene assigned.
- H2O [cytosol] + ATP [cytosol] + Zn2+ [periplasm] => ADP [cytosol] + Phosphate [cytosol] + Zn2+ [cytosol] + H+ [cytosol]. ijo1366_T_ECOLI_1642_ZNabcpp, no gene assigned.
- Zn2+ [cytosol] + H+ [periplasm] => Zn2+ [periplasm] + H+ [cytosol]. ijo1366_T_ECOLI_1896_ZN2t3pp, no gene assigned.
- Zn2+ [periplasm] => Zn2+ [cytosol]. ijo1366_T_ECOLI_2075_ZN2tpp, no gene assigned.
- H2O [cytosol] + ATP [cytosol] + Zn2+ [cytosol] => ADP [cytosol] + Phosphate [cytosol] + Zn2+ [periplasm] + H+ [cytosol]. ijo1366_T_ECOLI_1641_ZN2abcpp, no gene assigned.
- etha [extracellular space] <=> etha [periplasm]. ijo1366_T_ECOLI_1723_ETHAtex, no gene assigned.
- H+ [periplasm] + etha [periplasm] => H+ [cytosol] + etha [cytosol]. ijo1366_T_ECOLI_1724_ETHAt2pp, no gene assigned.
- H2O [cytosol] + ATP [cytosol] + 1,2-ditetradecanoyl-sn-glycerol 3-phosphate [cytosol] => ADP [cytosol] + Phosphate [cytosol] + H+ [cytosol] + pa140 [periplasm]. ijo1366_T_ECOLI_1598_PA140abcpp, no gene assigned.
- 2agpg160 [periplasm] => 2-Acyl-sn-glycero-3-phosphoglycerol (n-C16:0) [cytosol]. ijo1366_T_ECOLI_1414_2AGPG160tipp, no gene assigned.
- acgam [extracellular space] <=> acgam [periplasm]. ijo1366_T_ECOLI_1455_ACGAtex, no gene assigned.
- Phosphoenolpyruvate [cytosol] + acgam [periplasm] => Pyruvate [cytosol] + acgam6p [cytosol]. ijo1366_T_ECOLI_1456_ACGAptspp, no gene assigned.
- ethso3 [extracellular space] <=> ethso3 [periplasm]. ijo1366_T_ECOLI_1725_ETHSO3tex, no gene assigned.
- H2O [cytosol] + ATP [cytosol] + ethso3 [periplasm] => ADP [cytosol] + Phosphate [cytosol] + H+ [cytosol] + Ethanesulfonate [cytosol]. ijo1366_T_ECOLI_1550_ETHSO3abcpp, no gene assigned.
- for [extracellular space] <=> for [periplasm]. ijo1366_T_ECOLI_1750_FORtex, no gene assigned.
- for [periplasm] + 2 H+ [cytosol] + Q [cytosol] => CO2 [cytosol] + H+ [periplasm] + QH2 [cytosol]. ECOLI_1752_FDH4pp_nottransport, no gene assigned.
- Nitrate [periplasm] + QH2 [cytosol] => H2O [periplasm] + Nitrite [periplasm] + Q [cytosol]. ijo1366_ECOLI_1987_NO3R1bpp_nottransport, no gene assigned.
- 2 H+ [periplasm] + Nitrite [periplasm] + 3 Menaquinol [cytosol] => 2 H2O [periplasm] + 3 mql7 [cytosol] + nh4 [periplasm]. ijo1366_T_ECOLI_1366_NTRIR4pp, no gene assigned.
- 2 H+ [cytosol] + H2 [cytosol] + mql7 [cytosol] => 2 H+ [periplasm] + Menaquinol [cytosol]. ijo1366_T_ECOLI_1360_HYD2pp, no gene assigned.
- Menaquinol [cytosol] + DMSO [periplasm] => H2O [periplasm] + Methyl sulfide [periplasm] + mql7 [cytosol]. ijo1366_ECOLI_1709_DMSOR1pp_nottransport, no gene assigned.
- dms [extracellular space] <=> Methyl sulfide [periplasm]. ijo1366_T_ECOLI_1707_DMStex, no gene assigned.
- NADH [cytosol] + 4 H+ [cytosol] + mql7 [cytosol] => NAD [cytosol] + 3 H+ [periplasm] + Menaquinol [cytosol]. ijo1366_T_ECOLI_1379_NADH17pp, no gene assigned.
- Nitrate [periplasm] + Menaquinol [cytosol] => H2O [periplasm] + Nitrite [periplasm] + mql7 [cytosol]. ijo1366_ECOLI_1963_NO3R2bpp_nottransport, no gene assigned.
- H+ [periplasm] + Nitrite [periplasm] <=> H+ [cytosol] + no2 [cytosol]. ijo1366_T_ECOLI_1866_NO2t2rpp, no gene assigned.
- no2 [cytosol] + Nitrate [periplasm] => Nitrite [periplasm] + no3 [cytosol]. ijo1366_T_ECOLI_1984_NO3t7pp, no gene assigned.
- 2 H+ [periplasm] + Nitrite [periplasm] + 3 QH2 [cytosol] => 2 H2O [periplasm] + 3 Q [cytosol] + nh4 [periplasm]. ijo1366_T_ECOLI_1371_NTRIR3pp, no gene assigned.
- H2O [periplasm] + glc-D [periplasm] + Q [cytosol] => H+ [periplasm] + glcn [periplasm] + QH2 [cytosol]. ijo1366_ECOLI_1798_GLCDpp_nottransport, no gene assigned.
- 0.5 O2 [cytosol] + 4 H+ [cytosol] + QH2 [cytosol] => H2O [cytosol] + 4 H+ [periplasm] + Q [cytosol]. ijo1366_T_ECOLI_1378_CYTBO3_4pp, no gene assigned.
- NADH [cytosol] + 4 H+ [cytosol] + Q [cytosol] => NAD [cytosol] + 3 H+ [periplasm] + QH2 [cytosol]. ijo1366_T_ECOLI_1380_NADH16pp, no gene assigned.
- 2 H+ [cytosol] + no3 [cytosol] + QH2 [cytosol] => H2O [cytosol] + 2 H+ [periplasm] + no2 [cytosol] + Q [cytosol]. ijo1366_T_ECOLI_1365_NO3R1pp, no gene assigned.
- 2 H+ [cytosol] + H2 [cytosol] + Q [cytosol] => 2 H+ [periplasm] + QH2 [cytosol]. ijo1366_T_ECOLI_1361_HYD1pp, no gene assigned.
- 0.5 O2 [cytosol] + 2 H+ [cytosol] + QH2 [cytosol] => H2O [cytosol] + 2 H+ [periplasm] + Q [cytosol]. ijo1366_T_ECOLI_1359_CYTBDpp, no gene assigned.
- for [periplasm] + 2 H+ [cytosol] + Q [cytosol] => co2 [periplasm] + H+ [periplasm] + QH2 [cytosol]. Formate dehydrogenase (quinone-8) (periplasm), no gene assigned.
- no2 [extracellular space] <=> Nitrite [periplasm]. ijo1366_T_ECOLI_1985_NO2tex, no gene assigned.
- 2 H+ [cytosol] + no3 [cytosol] + Menaquinol [cytosol] => H2O [cytosol] + 2 H+ [periplasm] + no2 [cytosol] + mql7 [cytosol]. ijo1366_T_ECOLI_1364_NO3R2pp, no gene assigned.
- for [periplasm] + 2 H+ [cytosol] + mql7 [cytosol] => CO2 [cytosol] + H+ [periplasm] + Menaquinol [cytosol]. ECOLI_1751_FDH5pp_nottransport, no gene assigned.
- 0.5 O2 [cytosol] + 2 H+ [cytosol] + Menaquinol [cytosol] => H2O [cytosol] + 2 H+ [periplasm] + mql7 [cytosol]. ijo1366_T_ECOLI_1363_CYTBD2pp, no gene assigned.
- for [periplasm] + 2 H+ [cytosol] + mql7 [cytosol] => co2 [periplasm] + H+ [periplasm] + Menaquinol [cytosol]. Formate Dehydrogenase (menaquinone-8) (periplasm), no gene assigned.
- H+ [periplasm] + tmao [periplasm] + Menaquinol [cytosol] => H2O [periplasm] + tma [periplasm] + mql7 [cytosol]. ijo1366_ECOLI_1863_TMAOR1pp_nottransport, no gene assigned.
- tma [extracellular space] <=> tma [periplasm]. ijo1366_T_ECOLI_2043_TMAtex, no gene assigned.
- for [periplasm] + H+ [periplasm] => for [cytosol] + H+ [cytosol]. ijo1366_T_ECOLI_1753_FORt2pp, no gene assigned.
- for [cytosol] => for [periplasm]. ijo1366_T_ECOLI_1749_FORtppi, no gene assigned.
- glyc3p [extracellular space] <=> glyc3p [periplasm]. ijo1366_T_ECOLI_1823_GLYC3Ptex, no gene assigned.
- H2O [cytosol] + ATP [cytosol] + glyc3p [periplasm] => ADP [cytosol] + Phosphate [cytosol] + H+ [cytosol] + Glycerol-3-phosphate [cytosol]. ijo1366_T_ECOLI_1569_GLYC3Pabcpp, no gene assigned.
- Phosphate [cytosol] + glyc3p [periplasm] => Phosphate [periplasm] + Glycerol-3-phosphate [cytosol]. ijo1366_T_ECOLI_1824_GLYC3Pt6pp, no gene assigned.
- nh4 [extracellular space] <=> nh4 [periplasm]. ijo1366_T_ECOLI_1976_NH4tex, no gene assigned.
- fald [extracellular space] <=> fald [periplasm]. ijo1366_T_ECOLI_1730_FALDtex, no gene assigned.
- fald [periplasm] <=> Formaldehyde [cytosol]. ijo1366_T_ECOLI_1731_FALDtpp, no gene assigned.
- pser-L [extracellular space] <=> pser-L [periplasm]. ijo1366_T_ECOLI_2016_PSERtex, no gene assigned.
- mal-L [extracellular space] <=> mal-L [periplasm]. ijo1366_T_ECOLI_1936_MALtex, no gene assigned.
- 3 H+ [periplasm] + mal-L [periplasm] => 3 H+ [cytosol] + L-Malate [cytosol]. ijo1366_T_ECOLI_1376_MALt2_3pp, no gene assigned.
- H+ [periplasm] + L-Malate [cytosol] => H+ [cytosol] + mal-L [periplasm]. L-malate transport out via proton antiport (periplasm), no gene assigned.
- 2 H+ [periplasm] + mal-L [periplasm] => 2 H+ [cytosol] + L-Malate [cytosol]. ijo1366_T_ECOLI_1368_MALt2_2pp, no gene assigned.
- H+ [periplasm] + cbl1 [extracellular space] => H+ [cytosol] + cbl1 [periplasm]. ijo1366_T_ECOLI_1650_CBL1tonex, no gene assigned.
- H2O [cytosol] + ATP [cytosol] + cbl1 [periplasm] => ADP [cytosol] + Phosphate [cytosol] + H+ [cytosol] + cbl1 [cytosol]. ijo1366_T_ECOLI_1525_CBL1abcpp, no gene assigned.
- cys-L [extracellular space] <=> cys-L [periplasm]. ijo1366_T_ECOLI_1687_CYStex, no gene assigned.
- H2O [cytosol] + ATP [cytosol] + cys-L [periplasm] => ADP [cytosol] + Phosphate [cytosol] + H+ [cytosol] + L-Cysteine [cytosol]. ijo1366_T_ECOLI_1549_CYSabcpp, no gene assigned.
- H2O [cytosol] + ATP [cytosol] + L-Cysteine [cytosol] => ADP [cytosol] + Phosphate [cytosol] + H+ [cytosol] + cys-L [periplasm]. ijo1366_T_ECOLI_1548_CYSabc2pp, no gene assigned.
- L-Cysteine [cytosol] => cys-L [periplasm]. ijo1366_T_ECOLI_1686_CYStpp, no gene assigned.
- H+ [periplasm] + fe3hox-un [cytosol] => H+ [cytosol] + fe3hox-un [periplasm]. T_ECOLI_1739_FE3HOXUtex, no gene assigned.
- H+ [periplasm] + fe3hox-un [periplasm] => H+ [cytosol] + fe3hox-un [extracellular space]. T_ECOLI_1740_FE3HOXUtpp, no gene assigned.
- H+ [periplasm] + fe3hox-un [periplasm] => H+ [cytosol] + fe3hox-un [extracellular space]. Fe(III)hydroxamate unloaded secretion (extracellular), no gene assigned.
- galct-D [extracellular space] <=> galct-D [periplasm]. ijo1366_T_ECOLI_1779_GALCTtex, no gene assigned.
- H+ [periplasm] + galct-D [periplasm] <=> H+ [cytosol] + galct-D [cytosol]. ijo1366_T_ECOLI_1780_GALCTt2rpp, no gene assigned.
- cys-D [extracellular space] <=> D-Cysteine [periplasm]. ijo1366_T_ECOLI_1685_CYSDtex, no gene assigned.
- H2O [cytosol] + ATP [cytosol] + D-Cysteine [periplasm] => ADP [cytosol] + Phosphate [cytosol] + H+ [cytosol] + D-Cysteine [cytosol]. ijo1366_T_ECOLI_1547_CYSDabcpp, no gene assigned.
- gmp [extracellular space] <=> gmp [periplasm]. ijo1366_T_ECOLI_1828_GMPtex, no gene assigned.
- gal-bD [extracellular space] <=> gal-bD [periplasm]. ijo1366_T_ECOLI_1775_GALBDtex, no gene assigned.
- H2O [cytosol] + ATP [cytosol] + Phosphatidylethanolamine (didodecanoyl, n-C12:0) [cytosol] => ADP [cytosol] + Phosphate [cytosol] + H+ [cytosol] + pe120 [periplasm]. ijo1366_T_ECOLI_1604_PE120abcpp, no gene assigned.
- co2 [periplasm] <=> CO2 [cytosol]. ijo1366_T_ECOLI_1662_CO2tpp, no gene assigned.
- xmp [extracellular space] <=> xmp [periplasm]. ijo1366_T_ECOLI_2070_XMPtex, no gene assigned.
- 12dgr181 [periplasm] => 1,2-Diacyl-sn-glycerol (dioctadec-11-enoyl, n-C18:1) [cytosol]. ijo1366_T_ECOLI_1387_12DGR181tipp, no gene assigned.
- 2hdec9eg3p [periplasm] => 2-hexadec-9-enoyl-sn-glycerol 3-phosphate [cytosol]. ijo1366_T_ECOLI_1425_2AGPA161tipp, no gene assigned.
- Pyruvate [extracellular space] <=> pyr [periplasm]. ijo1366_T_ECOLI_2018_PYRtex, no gene assigned.
- trp-L [extracellular space] <=> trp-L [periplasm]. ijo1366_T_ECOLI_2046_TRPtex, no gene assigned.
- trp-L [periplasm] + H+ [periplasm] <=> L-Tryptophan [cytosol] + H+ [cytosol]. ijo1366_T_ECOLI_1885_TRPt2rpp, no gene assigned.
- psclys [extracellular space] <=> psclys [periplasm]. ijo1366_T_ECOLI_2015_PSCLYStex, no gene assigned.
- H+ [periplasm] + psclys [periplasm] => H+ [cytosol] + Psicoselysine [cytosol]. ijo1366_T_ECOLI_1872_PSCLYSt2pp, no gene assigned.
- 2agpg141 [periplasm] => 2-Acyl-sn-glycero-3-phosphoglycerol (n-C14:1) [cytosol]. ijo1366_T_ECOLI_1413_2AGPG141tipp, no gene assigned.
- H+ [periplasm] + anhgm3p [periplasm] => H+ [cytosol] + N-Acetyl-D-glucosamine(anhydrous)N-Acetylmuramyl-tripeptide [cytosol]. ijo1366_ECOLI_1497_AGM3Pt2pp_nottransport, no gene assigned.
- 12ppd-S [extracellular space] <=> 12ppd-S [periplasm]. ijo1366_T_ECOLI_1390_12PPDStex, no gene assigned.
- 12ppd-S [periplasm] <=> 12ppd-S [cytosol]. ijo1366_T_ECOLI_1391_12PPDStpp, no gene assigned.
- ser-D [extracellular space] <=> ser-D [periplasm]. ijo1366_T_ECOLI_2023_DSERtex, no gene assigned.
- H+ [periplasm] + ser-D [periplasm] => H+ [cytosol] + ser-D [cytosol]. ijo1366_T_ECOLI_1876_DSERt2pp, no gene assigned.
- H2O [cytosol] + ATP [cytosol] + Phosphatidylglycerophosphate (dihexadec-9-enoyl, n-C16:1) [cytosol] => ADP [cytosol] + Phosphate [cytosol] + H+ [cytosol] + pgp161 [periplasm]. ijo1366_T_ECOLI_1622_PGP161abcpp, no gene assigned.
- gal [extracellular space] <=> gal [periplasm]. ijo1366_T_ECOLI_1776_GALtex, no gene assigned.
- H2O [cytosol] + ATP [cytosol] + gal [periplasm] => ADP [cytosol] + Phosphate [cytosol] + H+ [cytosol] + gal [cytosol]. ijo1366_T_ECOLI_1564_GALabcpp, no gene assigned.
- H+ [periplasm] + gal [periplasm] => H+ [cytosol] + gal [cytosol]. ijo1366_T_ECOLI_1777_GALt2pp, no gene assigned.
- 3'-CMP [extracellular space] <=> 3cmp [periplasm]. ijo1366_T_ECOLI_1433_3CMPtex, no gene assigned.
- chol [extracellular space] <=> chol [periplasm]. ijo1366_T_ECOLI_1655_CHLtex, no gene assigned.
- H2O [cytosol] + ATP [cytosol] + chol [periplasm] => ADP [cytosol] + Phosphate [cytosol] + H+ [cytosol] + chol [cytosol]. ijo1366_T_ECOLI_1528_CHLabcpp, no gene assigned.
- H+ [periplasm] + chol [periplasm] => H+ [cytosol] + chol [cytosol]. ijo1366_T_ECOLI_1656_CHLt2pp, no gene assigned.
- LalaDgluMdapDala [extracellular space] <=> LalaDgluMdapDala [periplasm]. ijo1366_T_ECOLI_1927_4PEPTtex, no gene assigned.
- H2O [cytosol] + ATP [cytosol] + LalaDgluMdapDala [periplasm] => ADP [cytosol] + Phosphate [cytosol] + H+ [cytosol] + L-alanine-D-glutamate-meso-2,6-diaminoheptanedioate-D-alanine [cytosol]. ijo1366_ECOLI_1928_4PEPTabcpp_nottransport, no gene assigned.
- acgal [extracellular space] <=> acgal [periplasm]. ijo1366_T_ECOLI_1453_ACGALtex, no gene assigned.
- ni2 [extracellular space] <=> ni2 [periplasm]. ijo1366_T_ECOLI_1978_NI2tex, no gene assigned.
- H2O [cytosol] + ATP [cytosol] + ni2 [periplasm] => ADP [cytosol] + Phosphate [cytosol] + H+ [cytosol] + ni2 [cytosol]. ijo1366_T_ECOLI_1595_NI2uabcpp, no gene assigned.
- H2O [cytosol] + ATP [cytosol] + ni2 [cytosol] => ADP [cytosol] + Phosphate [cytosol] + H+ [cytosol] + ni2 [periplasm]. ijo1366_T_ECOLI_1594_NI2abcpp, no gene assigned.
- ni2 [periplasm] => ni2 [cytosol]. ijo1366_T_ECOLI_1979_NI2tpp, no gene assigned.
- H+ [periplasm] + ni2 [cytosol] => H+ [cytosol] + ni2 [periplasm]. ijo1366_T_ECOLI_1865_NI2t3pp, no gene assigned.
- etoh [extracellular space] <=> etoh [periplasm]. ijo1366_T_ECOLI_1726_ETOHtex, no gene assigned.
- H+ [periplasm] + etoh [periplasm] <=> H+ [cytosol] + etoh [cytosol]. T_ECOLI_1727_ETOHt2rpp, no gene assigned.
- etoh [periplasm] <=> etoh [cytosol]. Ethanol reversible transport via diffusion (periplasm), no gene assigned.
- 23cgmp [extracellular space] <=> 23cgmp [periplasm]. ijo1366_T_ECOLI_1398_23CGMPtex, no gene assigned.
- H2O [cytosol] + ATP [cytosol] + 1,2-didodecanoyl-sn-glycerol 3-phosphate [cytosol] => ADP [cytosol] + Phosphate [cytosol] + H+ [cytosol] + pa120 [periplasm]. ijo1366_T_ECOLI_1597_PA120abcpp, no gene assigned.
- oxam [cytosol] => oxam [extracellular space]. T_ECOLI_1115_DM_OXAM, no gene assigned.
- H2O [cytosol] + ATP [cytosol] + Phosphatidylglycerol (ditetradecanoyl, n-C14:0) [cytosol] => ADP [cytosol] + Phosphate [cytosol] + H+ [cytosol] + pg140 [periplasm]. ijo1366_T_ECOLI_1612_PG140abcpp, no gene assigned.
- acmana [extracellular space] <=> acmana [periplasm]. ijo1366_T_ECOLI_1458_ACMANAtex, no gene assigned.
- Phosphoenolpyruvate [cytosol] + acmana [periplasm] => Pyruvate [cytosol] + acmanap [cytosol]. ijo1366_T_ECOLI_1459_ACMANAptspp, no gene assigned.
- 2ddglcn [extracellular space] <=> 2ddglcn [periplasm]. ijo1366_T_ECOLI_1419_DDGLCNtex, no gene assigned.
- H+ [periplasm] + 2ddglcn [periplasm] <=> H+ [cytosol] + 2ddglcn [cytosol]. ijo1366_T_ECOLI_1420_DDGLCNt2rpp, no gene assigned.
- g6p [extracellular space] <=> g6p [periplasm]. ijo1366_T_ECOLI_1773_G6Ptex, no gene assigned.
- 2 Phosphate [cytosol] + g6p [periplasm] => 2 Phosphate [periplasm] + D-glucose-6-phosphate [cytosol]. ijo1366_T_ECOLI_1774_G6Pt6_2pp, no gene assigned.
- H2O [cytosol] + ATP [cytosol] + Phosphatidylglycerol (dioctadec-11-enoyl, n-C18:1) [cytosol] => ADP [cytosol] + Phosphate [cytosol] + H+ [cytosol] + pg181 [periplasm]. ijo1366_T_ECOLI_1617_PG181abcpp, no gene assigned.
- o2 [extracellular space] <=> O2 [periplasm]. ijo1366_T_ECOLI_1990_O2tex, no gene assigned.
- cyan [extracellular space] <=> cyan [periplasm]. ijo1366_T_ECOLI_1682_CYANtex, no gene assigned.
- hxan [extracellular space] <=> hxan [periplasm]. ijo1366_T_ECOLI_1911_HYXNtex, no gene assigned.
- hxan [periplasm] <=> HYXN [cytosol]. ijo1366_T_ECOLI_1912_HYXNtpp, no gene assigned.
- Acetaldehyde [extracellular space] <=> acald [periplasm]. ijo1366_T_ECOLI_1451_ACALDtex, no gene assigned.
- acald [periplasm] <=> Acetaldehyde [cytosol]. ijo1366_T_ECOLI_1452_ACALDtpp, no gene assigned.
- H2O [cytosol] + ATP [cytosol] + Phosphatidylethanolamine (ditetradec-7-enoyl, n-C14:1) [cytosol] => ADP [cytosol] + Phosphate [cytosol] + H+ [cytosol] + pe141 [periplasm]. ijo1366_T_ECOLI_1606_PE141abcpp, no gene assigned.
- cynt [extracellular space] <=> cynt [periplasm]. ijo1366_T_ECOLI_1683_CYNTtex, no gene assigned.
- H+ [periplasm] + cynt [periplasm] => H+ [cytosol] + cynt [cytosol]. ijo1366_T_ECOLI_1684_CYNTt2pp, no gene assigned.
- 3hpppn [extracellular space] <=> 3hpppn [periplasm]. ijo1366_T_ECOLI_1437_HPPPNtex, no gene assigned.
- 3hpppn [periplasm] + H+ [periplasm] <=> 3-(3-hydroxy-phenyl)propionate [cytosol] + H+ [cytosol]. ijo1366_T_ECOLI_1438_HPPPNt2rpp, no gene assigned.
- H+ [periplasm] + hom-L [cytosol] => H+ [cytosol] + hom-L [periplasm]. ijo1366_T_ECOLI_1841_HOMt2pp, no gene assigned.
- hom-L [extracellular space] <=> hom-L [periplasm]. ijo1366_T_ECOLI_1909_HOMtex, no gene assigned.
- frulys [extracellular space] <=> frulys [periplasm]. ijo1366_T_ECOLI_1757_FRULYStex, no gene assigned.
- H+ [periplasm] + frulys [periplasm] => H+ [cytosol] + Fructoselysine [cytosol]. ijo1366_T_ECOLI_1758_FRULYSt2pp, no gene assigned.
- galur [extracellular space] <=> galur [periplasm]. ijo1366_T_ECOLI_1787_GALURtex, no gene assigned.
- H+ [periplasm] + galur [periplasm] <=> H+ [cytosol] + galur [cytosol]. ijo1366_T_ECOLI_1788_GALURt2rpp, no gene assigned.
- gam [extracellular space] <=> gam [periplasm]. ijo1366_T_ECOLI_1789_GAMtex, no gene assigned.
- Phosphoenolpyruvate [cytosol] + gam [periplasm] => Pyruvate [cytosol] + gam6p [cytosol]. ijo1366_T_ECOLI_1790_GAMptspp, no gene assigned.
- Glucuronate [extracellular space] <=> glcur [periplasm]. ijo1366_T_ECOLI_1804_GLCURtex, no gene assigned.
- H+ [periplasm] + glcur [periplasm] <=> H+ [cytosol] + glcur [cytosol]. ijo1366_T_ECOLI_1805_GLCURt2rpp, no gene assigned.
- so3 [extracellular space] <=> so3 [periplasm]. ijo1366_T_ECOLI_2028_SO3tex, no gene assigned.
- his-L [extracellular space] <=> his-L [periplasm]. ijo1366_T_ECOLI_1908_HIStex, no gene assigned.
- H+ [periplasm] + his-L [periplasm] <=> H+ [cytosol] + L-Histidine [cytosol]. ijo1366_T_ECOLI_1840_HISt2rpp, no gene assigned.
- H2O [cytosol] + ATP [cytosol] + his-L [periplasm] => ADP [cytosol] + Phosphate [cytosol] + H+ [cytosol] + L-Histidine [cytosol]. ijo1366_T_ECOLI_1573_HISabcpp, no gene assigned.
- H2O [cytosol] + ATP [cytosol] + Phosphate [periplasm] => ADP [cytosol] + 2 Phosphate [cytosol] + H+ [cytosol]. ijo1366_T_ECOLI_1626_PIuabcpp, no gene assigned.
- cu2 [extracellular space] <=> cu2 [periplasm]. ijo1366_T_ECOLI_1680_CU2tex, no gene assigned.
- cu2 [periplasm] => cu2 [cytosol]. ijo1366_T_ECOLI_1681_CU2tpp, no gene assigned.
- H2O [cytosol] + ATP [cytosol] + cu2 [cytosol] => ADP [cytosol] + Phosphate [cytosol] + H+ [cytosol] + cu2 [periplasm]. ijo1366_T_ECOLI_1546_CU2abcpp, no gene assigned.
- gly [extracellular space] <=> gly [periplasm]. ijo1366_T_ECOLI_1811_GLYtex, no gene assigned.
- gly [periplasm] + H+ [periplasm] => Glycine [cytosol] + H+ [cytosol]. ijo1366_T_ECOLI_1812_GLYt2pp, no gene assigned.
- xtsn [extracellular space] <=> xtsn [periplasm]. ijo1366_T_ECOLI_2071_XTSNtex, no gene assigned.
- H+ [periplasm] + xtsn [periplasm] <=> H+ [cytosol] + xtsn [cytosol]. ijo1366_T_ECOLI_1893_XTSNt2rpp, no gene assigned.
- val-L [extracellular space] <=> L-Valine [periplasm]. ijo1366_T_ECOLI_2067_VALtex, no gene assigned.
- H+ [periplasm] + L-Valine [periplasm] <=> H+ [cytosol] + L-Valine [cytosol]. ijo1366_T_ECOLI_1891_VALt2rpp, no gene assigned.
- H2O [cytosol] + ATP [cytosol] + L-Valine [periplasm] => ADP [cytosol] + Phosphate [cytosol] + H+ [cytosol] + L-Valine [cytosol]. ijo1366_T_ECOLI_1639_VALabcpp, no gene assigned.
- hxa [extracellular space] <=> hxa [periplasm]. ijo1366_T_ECOLI_1910_HXAtex, no gene assigned.
- ATP [cytosol] + CoA [cytosol] + H+ [periplasm] + hxa [periplasm] => PPi [cytosol] + AMP [cytosol] + H+ [cytosol] + hxcoa [cytosol]. ijo1366_ECOLI_1533_FACOAL60t2pp_nottransport, no gene assigned.
- H+ [periplasm] + hxa [periplasm] <=> H+ [cytosol] + hxa [cytosol]. ijo1366_T_ECOLI_1842_HEXt2rpp, no gene assigned.
- 2agpe141 [periplasm] => 2-Acyl-sn-glycero-3-phosphoethanolamine (n-C14:1) [cytosol]. ijo1366_T_ECOLI_1406_2AGPE141tipp, no gene assigned.
- H2O [cytosol] + ATP [cytosol] + Heme [cytosol] => ADP [cytosol] + Phosphate [cytosol] + pheme [periplasm] + H+ [cytosol]. ijo1366_T_ECOLI_1625_PHEMEabcpp, no gene assigned.
- pheme [periplasm] => pheme [extracellular space]. ijo1366_T_ECOLI_2005_PHEMEtiex, no gene assigned.
- 23dappa [extracellular space] <=> 23dappa [periplasm]. ijo1366_T_ECOLI_1400_23DAPPAtex, no gene assigned.
- H+ [periplasm] + 23dappa [periplasm] => H+ [cytosol] + 2,3-Diaminopropionate [cytosol]. ijo1366_T_ECOLI_1401_23DAPPAt2pp, no gene assigned.